One subsystem of Path2Models BMID000000142251, a genome-scale metabolic model of Bifidobacterium bifidum BGN4: 15 reactions and 15 genes.
The model assigns no subsystems; reactions are grouped by the KEGG pathway of their KEGG reaction, so a group may be only a fragment of its pathway. Arrows are two-way because the pipeline did not curate directions.

- beta-D-fructofuranose 6-phosphate(2-) ⇌ alpha-D-glucose 6-phosphate(2-) in the intracellular. alpha-D-Glucose 6-phosphate ketol-isomerase (EC 5.3.1.9), encoded by BBB_0333. KEGG R02740.
- alpha-D-glucose 6-phosphate(2-) ⇌ alpha-D-glucose 1-phosphate(2-) in the intracellular. alpha-D-Glucose 1-phosphate 1,6-phosphomutase (EC 5.4.2.10, 5.4.2.2, 5.4.2.5, 5.4.2.6, 5.4.2.8), encoded by BBB_1494. KEGG R00959.
- H(+) + diphosphate(3-) + UDP-D-glucose(2-) ⇌ H(+) + UTP (3-) + alpha-D-glucose 1-phosphate(2-) in the intracellular. UTP:alpha-D-glucose-1-phosphate uridylyltransferase (EC 2.7.7.9), encoded by BBB_0904. KEGG R00289.
- H(+) + ATP + alpha-D-glucose 1-phosphate(2-) ⇌ diphosphate(3-) + ADP-D-glucose in the intracellular. ATP:alpha-D-glucose-1-phosphate adenylyltransferase (EC 2.7.7.27), encoded by BBB_0822. KEGG R00948.
- linear maltodextrin + ADP ⇌ ADP-D-glucose + linear maltodextrin in the intracellular. ADP-glucose:1,4-alpha-D-glucan 4-alpha-D-glucosyltransferase (EC 2.4.1.21), encoded by BBB_0849. KEGG R02421, R06049.
- linear maltodextrin ⇌ starch in the intracellular. 1,4-alpha-D-Glucan:1,4-alpha-D-glucan 6-alpha-D-(1,4-alpha-D-glucano)-transferase (EC 2.4.1.18), encoded by BBB_0731. KEGG R02110, R06186.
- linear maltodextrin + alpha-D-glucose 1-phosphate(2-) ⇌ starch + phosphate in the intracellular. 1,4-alpha-D-Glucan:orthophosphate alpha-D-glucosyltransferase (EC 2.4.1.1), encoded by BBB_0076. KEGG R02111, R06185.
- alpha,alpha-trehalose ⇌ starch in the intracellular. R09995, encoded by BBB_0748 or BBB_1546. KEGG R09995.
- maltose ⇌ D-glucopyranose + linear maltodextrin in the intracellular. 1,4-alpha-D-Glucan:1,4-alpha-D-glucan 4-alpha-D-glycosyltransferase (EC 2.4.1.25), encoded by BBB_1549 or BBB_1372. KEGG R05196, R06069.
- linear maltodextrin + phosphate ⇌ alpha-maltose 1-phosphate + linear maltodextrin in the intracellular. alpha-maltose 1-phosphate:(1->4)-alpha-D-glucan 4-alpha-D-maltosyltransferase (EC 2.4.99.16), encoded by BBB_1655. KEGG R09994.
- H(+) + alpha-D-glucose 6-phosphate(2-) + ADP ⇌ ATP + alpha-D-glucose in the intracellular. ATP:alpha-D-glucose 6-phosphotransferase (EC 2.7.1.1, 2.7.1.2), encoded by BBB_1400 or BBB_0662. KEGG R01786.
- sucrose + H2O ⇌ beta-D-fructofuranose + alpha-D-glucose in the intracellular. sucrose alpha-glucohydrolase (EC 3.2.1.20, 3.2.1.21, 3.2.1.22, 3.2.1.26, 3.2.1.48), encoded by BBB_1372. KEGG R00802, R06088.
- maltose + H2O ⇌ 2 alpha-D-glucose in the intracellular. maltose glucohydrolase (EC 3.2.1.20), encoded by BBB_1372 or BBB_1549. KEGG R00028, R06084.
- H2O + alpha-D-glucose 6-phosphate(2-) ⇌ phosphate + alpha-D-glucose in the intracellular. alpha-D-Glucose 6-phosphate phosphohydrolase (EC 3.1.3.9), encoded by BBB_0662 or BBB_1400. KEGG R01788.
- H(+) + ADP + beta-D-fructofuranose 6-phosphate(2-) ⇌ beta-D-fructofuranose + ATP in the intracellular. ATP:D-fructose 6-phosphotransferase (EC 2.7.1.1, 2.7.1.4), encoded by BBB_0541. KEGG R00760, R00867.

Genes: BBB_0333, BBB_1494, BBB_1400, BBB_0662, BBB_0904, BBB_0541, BBB_1372, BBB_0822, BBB_0731, BBB_1549, BBB_0076, BBB_0849, BBB_1655, BBB_0748, BBB_1546

Subsystem: Starch and sucrose metabolism